# Alanine, aspartate and glutamate metabolism - Staphylococcus aureus subsp. aureus ST228/18412 (MRSA)
KEGG pathway sauv00250
Organism: Staphylococcus aureus subsp. aureus ST228/18412 (MRSA) (Prokaryotes > Bacteria > Bacilli > Staphylococcus)
Projected from a reference pathway through KEGG orthologs, so not all of it need apply to this organism.
Class: Metabolism > Amino acid metabolism

## Reactions
* 4-Aminobutanoate <=> Succinate semialdehyde. 4-Aminobutanoate + 2-Oxoglutarate <=> Succinate semialdehyde + L-Glutamate (R01648, EC 2.6.1.19). Catalysed by 4-aminobutyrate aminotransferase: SAI7S6_1019450.
* L-Glutamate <=> Ammonia + 2-Oxoglutarate. L-Glutamate + NAD+ + H2O <=> 2-Oxoglutarate + Ammonia + NADH + H+ (R00243, EC 1.4.1.2). Catalysed by glutamate dehydrogenase: gluD (SAI7S6_1006700).
* L-Glutamate <=> Ammonia + 2-Oxoglutarate. L-Glutamate + NADP+ + H2O <=> 2-Oxoglutarate + Ammonia + NADPH + H+ (R00248, EC 1.4.1.13). Catalysed by glutamate synthase (NADPH) large chain: gltB (SAI7S6_1003450); glutamate synthase (NADPH) small chain: gltD (SAI7S6_1003460).
* L-Glutamine + 2-Oxoglutarate => L-Glutamate. 2 L-Glutamate + NADP+ <=> L-Glutamine + 2-Oxoglutarate + NADPH + H+ (R00114, EC 1.4.1.13). Catalysed by glutamate synthase (NADPH) large chain: gltB; glutamate synthase (NADPH) small chain: gltD.
* L-Glutamate => L-Glutamine. ATP + L-Glutamate + Ammonia <=> ADP + Orthophosphate + L-Glutamine (R00253, EC 6.3.1.2). Catalysed by glutamine synthetase: glnA (SAI7S6_1009440).
* L-Glutamine => Ammonia + L-Glutamate. L-Glutamine + H2O <=> L-Glutamate + Ammonia (R00256, EC 3.5.1.2, 6.3.5.5). Catalysed by carbamoyl-phosphate synthase large subunit: carB (SAI7S6_1008570); carbamoyl-phosphate synthase small subunit: carA (SAI7S6_1008560); phosphoribosylformylglycinamidine synthase subunit PurQ / glutaminase: SAI7S6_1007570.
* L-Glutamine => Carbamoyl phosphate. 2 ATP + L-Glutamine + HCO3- + H2O <=> 2 ADP + Orthophosphate + L-Glutamate + Carbamoyl phosphate (R00575, EC 6.3.5.5). Catalysed by carbamoyl-phosphate synthase large subunit: carB; carbamoyl-phosphate synthase small subunit: carA.
* 2-Oxoglutaramate => 2-Oxoglutarate. 2-Oxoglutaramate + H2O <=> 2-Oxoglutarate + Ammonia (R00269, EC 3.5.1.3). Catalysed by omega-amidase: SAI7S6_1014940.
* L-Glutamine => D-Glucosamine 6-phosphate. L-Glutamine + D-Fructose 6-phosphate <=> L-Glutamate + D-Glucosamine 6-phosphate (R00768, EC 2.6.1.16). Catalysed by glutamine---fructose-6-phosphate transaminase (isomerizing): glmS (SAI7S6_1015920).
* L-Glutamine => 5-Phosphoribosylamine. 5-Phosphoribosylamine + Diphosphate + L-Glutamate <=> L-Glutamine + 5-Phospho-alpha-D-ribose 1-diphosphate + H2O (R01072, EC 2.4.2.14). Catalysed by amidophosphoribosyltransferase: purF (SAI7S6_1007590).
* (S)-1-Pyrroline-5-carboxylate <=> L-Glutamate. (S)-1-Pyrroline-5-carboxylate + NAD+ + 2 H2O <=> L-Glutamate + NADH + H+ (R00707, EC 1.2.1.88). Catalysed by 1-pyrroline-5-carboxylate dehydrogenase: rocA (SAI7S6_1019010).
* (S)-1-Pyrroline-5-carboxylate <=> L-Glutamate. (S)-1-Pyrroline-5-carboxylate + NADP+ + 2 H2O <=> L-Glutamate + NADPH + H+ (R00708, EC 1.2.1.88). Catalysed by 1-pyrroline-5-carboxylate dehydrogenase: rocA.
* Pyruvate => L-Alanine. L-Alanine + NAD+ + H2O <=> Pyruvate + Ammonia + NADH + H+ (R00396, EC 1.4.1.1). Catalysed by alanine dehydrogenase: SAI7S6_1010410, SAI7S6_1012490.
* 2-Oxosuccinamate => Oxaloacetate. 2-Oxosuccinamate + H2O <=> Oxaloacetate + Ammonia (R00348, EC 3.5.1.3). Catalysed by omega-amidase: SAI7S6_1014940.
* L-Asparagine => L-Aspartate. L-Asparagine + H2O <=> L-Aspartate + Ammonia (R00485, EC 3.5.1.1). Catalysed by L-asparaginase: ansA (SAI7S6_1010710).
* L-Aspartate => N6-(1,2-Dicarboxyethyl)-AMP. GTP + IMP + L-Aspartate <=> GDP + Orthophosphate + N6-(1,2-Dicarboxyethyl)-AMP (R01135, EC 6.3.4.4). Catalysed by adenylosuccinate synthase: purA (SAI7S6_1000140).
* N6-(1,2-Dicarboxyethyl)-AMP => Fumarate. N6-(1,2-Dicarboxyethyl)-AMP <=> Fumarate + AMP (R01083, EC 4.3.2.2). Catalysed by adenylosuccinate lyase: purB (SAI7S6_1014480).
* L-Aspartate => N-Carbamoyl-L-aspartate. Carbamoyl phosphate + L-Aspartate <=> Orthophosphate + N-Carbamoyl-L-aspartate (R01397, EC 2.1.3.2). Catalysed by aspartate carbamoyltransferase catalytic subunit: pyrB (SAI7S6_1008540).
* L-Aspartate => N-(L-Arginino)succinate. ATP + L-Citrulline + L-Aspartate <=> AMP + Diphosphate + N-(L-Arginino)succinate (R01954, EC 6.3.4.5). Catalysed by argininosuccinate synthase: argG (SAI7S6_1006730).
* N-(L-Arginino)succinate => Fumarate. N-(L-Arginino)succinate <=> Fumarate + L-Arginine (R01086, EC 4.3.2.1). Catalysed by argininosuccinate lyase: argH (SAI7S6_1006720).
